Aromatic Compound degradation in an organism or community that the file does not name
Subsystem of bin.2.orig (franciscozorrilla/metaGEM), a genome-scale metabolic model of an organism or community that the file does not name. It holds 4 reactions.
The model file names no subsystems; reactions are grouped by the subsystem or pathway that their identifiers have in BiGG, VMH, KEGG or MetaCyc, so a group may be only a fragment of its pathway.

1. Benzoate CoA ligase (BCOALIG), EC 6.2.1.25
   ATP + CoA + 4 H+ + Benzoate → AMP + Diphosphate + Benzoyl-CoA  (cytosol)

2. Benzoylsuccinyl-CoA thiolase (BSCT)
   CoA + 4 H+ + O-Succinylbenzoyl-CoA ⇌ Succinyl-CoA + Benzoyl-CoA  (cytosol)

3. Succinyl:4-hydroxybenzoate CoA transferase (SUCBZT2)
   4-Hydroxybenzoate + Succinyl-CoA ⇌ Succinate + 4 hydroxybenoyl CoA  (cytosol)

4. 4-hydroxybenzoylCoA reducatse (4HBZR)
   6 H+ + 4 hydroxybenoyl CoA + Ferredoxin (reduced form 4:2) → H2O + Benzoyl-CoA + Ferredoxin (oxidized form 4:2)  (cytosol)